Cardiolipin Biosynthesis CL(10:0/14:0/25:0/25:0) (SMP0177602, PW179294)

Organism: Homo sapiens
Category: Metabolic

Summary:
Cardiolipin (CL) is an important component of the inner mitochondrial membrane where it constitutes about 20% of the total lipid composition. It is essential for the optimal function of numerous enzymes that are involved in mitochondrial energy metabolism (Wikipedia). Cardiolipin biosynthesis occurs mainly in the mitochondria, but there also exists an alternative synthesis route for CDP-diacylglycerol that takes place in the endoplasmic reticulum. This second route may supplement this pathway. All membrane-localized enzymes are coloured dark green in the image. First, dihydroxyacetone phosphate (or glycerone phosphate) from glycolysis is used by the cytosolic enzyme glycerol-3-phosphate dehydrogenase [NAD(+)] to synthesize sn-glycerol 3-phosphate. Second, the mitochondrial outer membrane enzyme glycerol-3-phosphate acyltransferase esterifies an acyl-group to the sn-1 position of sn-glycerol 3-phosphate to form 1-acyl-sn-glycerol 3-phosphate (lysophosphatidic acid or LPA). Third, the enzyme 1-acyl-sn-glycerol-3-phosphate acyltransferase converts LPA into phosphatidic acid (PA or 1,2-diacyl-sn-glycerol 3-phosphate) by esterifying an acyl-group to the sn-2 position of the glycerol backbone. PA is then transferred to the inner mitochondrial membrane to continue cardiolipin synthesis. Fourth, magnesium-dependent phosphatidate cytidylyltransferase catalyzes the conversion of PA into CDP-diacylglycerol. Fifth, CDP-diacylglycerol--glycerol-3-phosphate 3-phosphatidyltransferase synthesizes phosphatidylglycerophosphate (PGP). Sixth, phosphatidylglycerophosphatase and protein-tyrosine phosphatase dephosphorylates PGP to form phosphatidylglycerol (PG). Last, cardiolipin synthase catalyzes the synthesis of cardiolipin by transferring a phosphatidyl group from a second CDP-diacylglycerol to PG. It requires a divalent metal cation cofactor.

Reactions among these elements:
1. Dihydroxyacetone phosphate + NADH => Glycerol 3-phosphate + NAD; catalysed by Glycerol-3-phosphate dehydrogenase [NAD(+)], cytoplasmic (GPD1)
2. Decanoyl-CoA + Glycerol 3-phosphate => Coenzyme A + LysoPA(10:0/0:0); catalysed by Glycerol-3-phosphate acyltransferase (GPAM), glycerol-3-phosphate acyltransferase
3. LysoPA(10:0/0:0) + Tetradecanoyl-CoA  => Coenzyme A + PA(10:0/14:0); catalysed by 1-Acyl-sn-glycerol-3-phosphate acyltransferase epsilon

Proteins:
Glycerol-3-phosphate dehydrogenase [NAD(+)], cytoplasmic (GPD1, P21695); 1-Acyl-sn-glycerol-3-phosphate acyltransferase epsilon (AGPAT5, Q9NUQ2); Phosphatidate cytidylyltransferase 2 (CDS2, O95674); CDP-diacylglycerol--glycerol-3-phosphate 3-phosphatidyltransferase, mitochondrial (PGS1, Q32NB8); Phosphatidylglycerophosphatase and protein-tyrosine phosphatase 1 (PTPMT1, Q8WUK0); Cardiolipin synthase (CRLS1, Q9UJA2); Glycerol-3-phosphate acyltransferase

Genes in the diagram:
GPAM

Metabolites:
CDP-DG(10:0/14:0); CDP-DG(25:0/25:0); Coenzyme A; Cytidine monophosphate; Cytidine triphosphate; Decanoyl-CoA; Dihydroxyacetone phosphate; Glycerol 3-phosphate; Hydrogen Ion; LysoPA(10:0/0:0); NAD; NADH; PA(10:0/14:0); PG(16:0/16:0); PGP(10:0/14:0); Phosphate; Pyrophosphate; Tetradecanoyl-CoA ; Water

References:
PMID 16678169, PMID 21173190, PMID 22409430, PMID 18238778, PMID 24549054, PMID 7772607, PMID 14702039, PMID 17974005